One subsystem of SRR9275506.asm1 (Gibbons-Lab/2021_microbiome_course_data), a genome-scale metabolic model of an organism or community that the file does not name: 8 reactions and 3 genes.
The model file names no subsystems; reactions are grouped by the subsystem or pathway that their identifiers have in BiGG, VMH, KEGG or MetaCyc, so a group may be only a fragment of its pathway.

1. Acetyl-CoA C-acyltransferase (hexanoyl-CoA) (r), EC 2.3.1.9
   Acetyl-CoA + Hexanoyl-CoA (n-C6:0CoA) ⇌ 3-Oxooctanoyl-CoA + CoA  (cytosol)

2. Acetyl-CoA carboxylase, EC 6.4.1.2
   Acetyl-CoA + ATP + Bicarbonate → ADP + H+ + Malonyl CoA + Phosphate  (cytosol)
   Genes: k141_56_84 or k141_58_88 or (k141_56_84 and k141_58_88)

3. Malonyl-CoA-ACP transacylase, EC 2.3.1.-, 2.3.1.0, 2.3.1.39, 2.3.1.85, 2.3.1.86
   Acyl carrier protein + Malonyl CoA ⇌ CoA + Malonyl-[acyl-carrier protein]  (cytosol)
   Genes: k141_56_85

4. Acyl-CoA dehydrogenase (decanoyl-CoA), EC 1.3.99.3
   Decanoyl-CoA (n-C10:0CoA) + FAD ⇌ Trans-Dec-2-enoyl-CoA + FADH2  (cytosol)

5. Acyl-CoA dehydrogenase (tetradecanoyl-CoA), EC 1.3.3.6, 1.3.8.7, 1.3.8.8, 1.3.8.9, 1.3.99.-, 1.3.99.3
   FAD + Tetradecanoyl-CoA (n-C14:0CoA) ⇌ FADH2 + Trans-Tetradec-2-enoyl-CoA  (cytosol)

6. 3-cis-2-trans-enoyl-CoA isomerase, EC 5.3.3.8
   Tetradecenoyl-CoA (n-C14:1CoA) ⇌ Trans-Tetradec-2-enoyl-CoA  (cytosol)

7. Acyl-CoA dehydrogenase (hexadecanoyl-CoA), EC 1.3.3.6, 1.3.8.7, 1.3.8.8, 1.3.8.9, 1.3.99.-, 1.3.99.3
   FAD + Palmitoyl-CoA (n-C16:0CoA) ⇌ FADH2 + Trans-Hexadec-2-enoyl-CoA  (cytosol)

8. 3-cis-2-trans-enoyl-CoA isomerase, EC 5.3.3.8
   Hexadecenoyl-CoA (n-C16:1CoA) ⇌ Trans-Hexadec-2-enoyl-CoA  (cytosol)

Genes: k141_56_84, k141_58_88, k141_56_85

Subsystem: Membrane Lipid Metabolism